SRR9220367.asm1 (Gibbons-Lab/2021_microbiome_course_data): Carbohydrates and related molecules
Organism: an organism or community that the file does not name
7 reactions and 6 genes.
The model file names no subsystems; reactions are grouped by the subsystem or pathway that their identifiers have in BiGG, VMH, KEGG or MetaCyc, so a group may be only a fragment of its pathway.

- Starch -> Dextrin in the extracellular space. Alpha amylase (EC 3.2.1.1), encoded by k141_2_1. MetaNetX MNXR95154.
- L-Arabinose + H+ + NADPH <-> L Arabinitol + NADP+ in the cytosol. Arabinose reductase (EC 1.1.1.2, 1.1.1.21), encoded by k141_19_46. MetaNetX MNXR95911.
- ATP + D Gluconate <-> 6-Phospho-D-gluconate + ADP + H+ in the cytosol. Gluconokinase (EC 2.7.1.12), no gene assigned. Rhea 19433, 19434; KEGG R01737; MetaNetX MNXR100390.
- Alpha L Arabinan + 3 H2O -> 3 L-Arabinose in the extracellular space. Alpha N arabinofuranosidase, encoded by k141_17_239 or k141_9_3. MetaNetX MNXR100955.
- 2-Methylcitrate <-> Methylisocitrate in the cytosol. Methyl cis aconitase, no gene assigned. MetaNetX MNXR95385.
- Dextrin + 2 H2O -> 2 D-Glucose in the cytosol. Maltodextrin glucosidase  dextrin, encoded by k141_13_5. MetaNetX MNXR101624.
- H+ + L-tartrate -> CO2 + (R)-Glycerate in the cytosol. Tartrate decarboxylase (EC 4.1.1.73), encoded by k141_2_11. Rhea 13317, 13318; KEGG R01751; MetaNetX MNXR104719.